One subsystem of Lactobacillus oris DSM 4864 (Tjmoutinho/Lactobacillus), a genome-scale metabolic model of Limosilactobacillus oris DSM 4864: 7 reactions and 8 genes.
The model file names no subsystems; reactions are grouped by the subsystem or pathway that their identifiers have in BiGG, VMH, KEGG or MetaCyc, so a group may be only a fragment of its pathway.

1. (R)-Glycerate:NAD+ oxidoreductase, EC 1.1.1.60
   NAD + Glycerate <-> NADH + H+ + Tartronate semialdehyde  (cytosol)
   Genes: 1423779_._3_._peg_._1520 or 1423779_._3_._peg_._1520

2. (R)-Glycerate:NADP+ oxidoreductase, EC 1.1.1.60
   NADP + Glycerate <-> NADPH + H+ + Tartronate semialdehyde  (cytosol)
   Genes: 1423779_._3_._peg_._1520 or 1423779_._3_._peg_._1520

3. (R,R)-tartrate hydro-lyase (oxaloacetate-forming), EC 4.2.1.32
   Tartrate -> H2O + Oxaloacetate  (cytosol)
   Genes: 1423779_._3_._peg_._406 or 1423779_._3_._peg_._405

4. glycine synthase, EC 1.4.4.2, 1.8.1.4, 2.1.2.10
   NAD + Glycine + Tetrahydrofolate <-> NADH + CO2 + NH3 + 5-10-Methylenetetrahydrofolate  (cytosol)
   Genes: 1423779_._3_._peg_._1786

5. 2-Phosphoglycolate phosphohydrolase, EC 3.1.3.18
   H2O + 2-Phosphoglycolate -> Phosphate + Glycolate  (cytosol)
   Genes: 1423779_._3_._peg_._1410

6. hydroxypyruvate carboxy-lyase (glycolaldehyde-forming), EC 4.1.1.40
   H+ + Hydroxypyruvate <-> CO2 + Glycolaldehyde  (cytosol)
   Genes: 1423779_._3_._peg_._110 or 1423779_._3_._peg_._69

7. glycolaldehyde:NAD+ oxidoreductase, EC 1.2.1.21
   H2O + NAD + Glycolaldehyde -> NADH + 2 H+ + Glycolate  (cytosol)
   Genes: 1423779_._3_._peg_._565

Genes: 1423779_._3_._peg_._1520, 1423779_._3_._peg_._406, 1423779_._3_._peg_._405, 1423779_._3_._peg_._565, 1423779_._3_._peg_._1786, 1423779_._3_._peg_._1410, 1423779_._3_._peg_._110, 1423779_._3_._peg_._69

Subsystem: Glyoxylate and dicarboxylate metabolism